ecModel (SysBioChalmers/EnzymeConstrained_humanModels): Metabolism of xenobiotics by cytochrome P450 (part 1 of 5)
Organism: Homo sapiens
912 reactions and 114 genes.

1. HMR_7062
   4-(n-nitrosomethylamino)-1-(3-pyridyl)-1-butanone => 4-(methylnitrosamino)-1-(1-oxido-3-pyridinyl)-1-butanone  (cytosol)

2. HMR_7085
   1-nitronaphthalene => 1-nitrosonaphthalene  (cytosol)

3. HMR_7086
   1-nitrosonaphthalene => N-hydroxy-1-aminonaphthalene  (cytosol)

4. HMR_7087
   N-hydroxy-1-aminonaphthalene => 1-naphthylamine  (cytosol)

5. (arm) (arm_HMR_6992)
   benzo[a]pyrene + H+ + NADPH + O2 => pmet_HMR_6992  (cytosol)
   Genes: CYP3A43 or CYP3A5 or CYP2C18 or CYP1B1 or CYP2C9 or CYP2C8 or CYP1A1 or CYP3A4 or CYP3A7 or CYP2C19 or CYP3A7-CYP3A51P

6. (No1) (HMR_6992No1)
   2.1786e-05 prot_Q9HB55 [extracellular] + pmet_HMR_6992 [cytosol] => benzo[a]pyrene-9,10-oxide [cytosol] + H2O [cytosol] + NADP+ [cytosol]
   Genes: CYP3A43

7. HMR_6997
   benzo[a]pyrene-9,10-oxide => 9-hydroxybenzo[a]pyrene  (cytosol)

8. (arm) (arm_HMR_7000)
   9-hydroxybenzo[a]pyrene + H+ + NADPH + O2 => pmet_HMR_7000  (cytosol)
   Genes: CYP3A43 or CYP3A5 or CYP2C18 or CYP1B1 or CYP2C9 or CYP2C8 or CYP1A1 or CYP3A4 or CYP3A7 or CYP2C19 or CYP3A7-CYP3A51P

9. (No1) (HMR_7000No1)
   2.1786e-05 prot_Q9HB55 [extracellular] + pmet_HMR_7000 [cytosol] => 9-hydroxybenzo[a]pyrene-4,5-oxide [cytosol] + H2O [cytosol] + NADP+ [cytosol]
   Genes: CYP3A43

10. (No2) (HMR_7000No2)
   2.1786e-05 prot_P20815 [extracellular] + pmet_HMR_7000 [cytosol] => 9-hydroxybenzo[a]pyrene-4,5-oxide [cytosol] + H2O [cytosol] + NADP+ [cytosol]
   Genes: CYP3A5

11. (No3) (HMR_7000No3)
   2.1786e-05 prot_P33260 [extracellular] + pmet_HMR_7000 [cytosol] => 9-hydroxybenzo[a]pyrene-4,5-oxide [cytosol] + H2O [cytosol] + NADP+ [cytosol]
   Genes: CYP2C18

12. (No4) (HMR_7000No4)
   2.1786e-05 prot_Q16678 [extracellular] + pmet_HMR_7000 [cytosol] => 9-hydroxybenzo[a]pyrene-4,5-oxide [cytosol] + H2O [cytosol] + NADP+ [cytosol]
   Genes: CYP1B1

13. (No5) (HMR_7000No5)
   1.177e-05 prot_P11712 [extracellular] + pmet_HMR_7000 [cytosol] => 9-hydroxybenzo[a]pyrene-4,5-oxide [cytosol] + H2O [cytosol] + NADP+ [cytosol]
   Genes: CYP2C9

14. (No6) (HMR_7000No6)
   2.1786e-05 prot_P10632 [extracellular] + pmet_HMR_7000 [cytosol] => 9-hydroxybenzo[a]pyrene-4,5-oxide [cytosol] + H2O [cytosol] + NADP+ [cytosol]
   Genes: CYP2C8

15. (No7) (HMR_7000No7)
   2.1786e-05 prot_P04798 [extracellular] + pmet_HMR_7000 [cytosol] => 9-hydroxybenzo[a]pyrene-4,5-oxide [cytosol] + H2O [cytosol] + NADP+ [cytosol]
   Genes: CYP1A1

16. (No8) (HMR_7000No8)
   2.1786e-05 prot_P08684 [extracellular] + pmet_HMR_7000 [cytosol] => 9-hydroxybenzo[a]pyrene-4,5-oxide [cytosol] + H2O [cytosol] + NADP+ [cytosol]
   Genes: CYP3A4

17. (No9) (HMR_7000No9)
   2.1786e-05 prot_P24462 [extracellular] + pmet_HMR_7000 [cytosol] => 9-hydroxybenzo[a]pyrene-4,5-oxide [cytosol] + H2O [cytosol] + NADP+ [cytosol]
   Genes: CYP3A7

18. (No10) (HMR_7000No10)
   1.177e-05 prot_P33261 [extracellular] + pmet_HMR_7000 [cytosol] => 9-hydroxybenzo[a]pyrene-4,5-oxide [cytosol] + H2O [cytosol] + NADP+ [cytosol]
   Genes: CYP2C19

19. (No2) (HMR_6992No2)
   2.1786e-05 prot_P20815 [extracellular] + pmet_HMR_6992 [cytosol] => benzo[a]pyrene-9,10-oxide [cytosol] + H2O [cytosol] + NADP+ [cytosol]
   Genes: CYP3A5

20. (No3) (HMR_6992No3)
   2.1786e-05 prot_P33260 [extracellular] + pmet_HMR_6992 [cytosol] => benzo[a]pyrene-9,10-oxide [cytosol] + H2O [cytosol] + NADP+ [cytosol]
   Genes: CYP2C18

21. (No4) (HMR_6992No4)
   2.1786e-05 prot_Q16678 [extracellular] + pmet_HMR_6992 [cytosol] => benzo[a]pyrene-9,10-oxide [cytosol] + H2O [cytosol] + NADP+ [cytosol]
   Genes: CYP1B1

22. (No5) (HMR_6992No5)
   1.177e-05 prot_P11712 [extracellular] + pmet_HMR_6992 [cytosol] => benzo[a]pyrene-9,10-oxide [cytosol] + H2O [cytosol] + NADP+ [cytosol]
   Genes: CYP2C9

23. (No6) (HMR_6992No6)
   2.1786e-05 prot_P10632 [extracellular] + pmet_HMR_6992 [cytosol] => benzo[a]pyrene-9,10-oxide [cytosol] + H2O [cytosol] + NADP+ [cytosol]
   Genes: CYP2C8

24. (No7) (HMR_6992No7)
   2.1786e-05 prot_P04798 [extracellular] + pmet_HMR_6992 [cytosol] => benzo[a]pyrene-9,10-oxide [cytosol] + H2O [cytosol] + NADP+ [cytosol]
   Genes: CYP1A1

25. (No8) (HMR_6992No8)
   2.1786e-05 prot_P08684 [extracellular] + pmet_HMR_6992 [cytosol] => benzo[a]pyrene-9,10-oxide [cytosol] + H2O [cytosol] + NADP+ [cytosol]
   Genes: CYP3A4

26. (No9) (HMR_6992No9)
   2.1786e-05 prot_P24462 [extracellular] + pmet_HMR_6992 [cytosol] => benzo[a]pyrene-9,10-oxide [cytosol] + H2O [cytosol] + NADP+ [cytosol]
   Genes: CYP3A7

27. (No10) (HMR_6992No10)
   1.177e-05 prot_P33261 [extracellular] + pmet_HMR_6992 [cytosol] => benzo[a]pyrene-9,10-oxide [cytosol] + H2O [cytosol] + NADP+ [cytosol]
   Genes: CYP2C19

28. (arm) (arm_HMR_6993)
   benzo[a]pyrene + H+ + NADPH + O2 => pmet_HMR_6993  (cytosol)
   Genes: CYP3A43 or CYP3A5 or CYP2C18 or CYP1B1 or CYP2C9 or CYP2C8 or CYP1A1 or CYP3A4 or CYP3A7 or CYP2C19 or CYP3A7-CYP3A51P

29. (No1) (HMR_6993No1)
   2.1786e-05 prot_Q9HB55 [extracellular] + pmet_HMR_6993 [cytosol] => benzo[a]pyrene-7,8-oxide [cytosol] + H2O [cytosol] + NADP+ [cytosol]
   Genes: CYP3A43

30. (No1) (HMR_6996No1)
   benzo[a]pyrene-7,8-oxide [cytosol] + H2O [cytosol] + 0.00020745 prot_P07099 [extracellular] => benzo[a]pyrene-7,8-diol [cytosol]
   Genes: EPHX1

31. (arm) (arm_HMR_6998)
   benzo[a]pyrene-7,8-diol + GSH + H+ => pmet_HMR_6998  (cytosol)
   Genes: MGST1 or GSTO2 or GSTP1 or MGST2 or GSTT2 or GSTM1 or GSTM5 or GSTM3 or MGST3 or GSTO1 or GSTM4 or GSTA4 or GSTA3 or GSTA5 or GSTK1 or GSTM2 or GSTA1 or GSTA2 or GSTT1 or ENSG00000277897

32. (No1) (HMR_6998No1)
   2.0276e-07 prot_P10620 [extracellular] + pmet_HMR_6998 [cytosol] => 7,8-dihydro-7-hydroxy-8-S-glutathionyl-benzo[a]pyrene [cytosol] + H2O [cytosol]
   Genes: MGST1

33. (No2) (HMR_6998No2)
   2.0276e-07 prot_Q9H4Y5 [extracellular] + pmet_HMR_6998 [cytosol] => 7,8-dihydro-7-hydroxy-8-S-glutathionyl-benzo[a]pyrene [cytosol] + H2O [cytosol]
   Genes: GSTO2

34. (No3) (HMR_6998No3)
   2.0276e-07 prot_P09211 [extracellular] + pmet_HMR_6998 [cytosol] => 7,8-dihydro-7-hydroxy-8-S-glutathionyl-benzo[a]pyrene [cytosol] + H2O [cytosol]
   Genes: GSTP1

35. (No4) (HMR_6998No4)
   2.0276e-07 prot_Q99735 [extracellular] + pmet_HMR_6998 [cytosol] => 7,8-dihydro-7-hydroxy-8-S-glutathionyl-benzo[a]pyrene [cytosol] + H2O [cytosol]
   Genes: MGST2

36. (No5) (HMR_6998No5)
   2.0276e-07 prot_P09488 [extracellular] + pmet_HMR_6998 [cytosol] => 7,8-dihydro-7-hydroxy-8-S-glutathionyl-benzo[a]pyrene [cytosol] + H2O [cytosol]
   Genes: GSTM1

37. (No6) (HMR_6998No6)
   2.0276e-07 prot_P46439 [extracellular] + pmet_HMR_6998 [cytosol] => 7,8-dihydro-7-hydroxy-8-S-glutathionyl-benzo[a]pyrene [cytosol] + H2O [cytosol]
   Genes: GSTM5

38. (No7) (HMR_6998No7)
   2.0276e-07 prot_P21266 [extracellular] + pmet_HMR_6998 [cytosol] => 7,8-dihydro-7-hydroxy-8-S-glutathionyl-benzo[a]pyrene [cytosol] + H2O [cytosol]
   Genes: GSTM3

39. (No8) (HMR_6998No8)
   2.0276e-07 prot_O14880 [extracellular] + pmet_HMR_6998 [cytosol] => 7,8-dihydro-7-hydroxy-8-S-glutathionyl-benzo[a]pyrene [cytosol] + H2O [cytosol]
   Genes: MGST3

40. (No9) (HMR_6998No9)
   2.0276e-07 prot_P78417 [extracellular] + pmet_HMR_6998 [cytosol] => 7,8-dihydro-7-hydroxy-8-S-glutathionyl-benzo[a]pyrene [cytosol] + H2O [cytosol]
   Genes: GSTO1

41. (No10) (HMR_6998No10)
   2.0276e-07 prot_Q03013 [extracellular] + pmet_HMR_6998 [cytosol] => 7,8-dihydro-7-hydroxy-8-S-glutathionyl-benzo[a]pyrene [cytosol] + H2O [cytosol]
   Genes: GSTM4

42. (No11) (HMR_6998No11)
   2.0276e-07 prot_O15217 [extracellular] + pmet_HMR_6998 [cytosol] => 7,8-dihydro-7-hydroxy-8-S-glutathionyl-benzo[a]pyrene [cytosol] + H2O [cytosol]
   Genes: GSTA4

43. (No12) (HMR_6998No12)
   2.0276e-07 prot_Q16772 [extracellular] + pmet_HMR_6998 [cytosol] => 7,8-dihydro-7-hydroxy-8-S-glutathionyl-benzo[a]pyrene [cytosol] + H2O [cytosol]
   Genes: GSTA3

44. (No13) (HMR_6998No13)
   2.0276e-07 prot_Q7RTV2 [extracellular] + pmet_HMR_6998 [cytosol] => 7,8-dihydro-7-hydroxy-8-S-glutathionyl-benzo[a]pyrene [cytosol] + H2O [cytosol]
   Genes: GSTA5

45. (No14) (HMR_6998No14)
   2.0276e-07 prot_Q9Y2Q3 [extracellular] + pmet_HMR_6998 [cytosol] => 7,8-dihydro-7-hydroxy-8-S-glutathionyl-benzo[a]pyrene [cytosol] + H2O [cytosol]
   Genes: GSTK1

46. (No15) (HMR_6998No15)
   2.0276e-07 prot_P28161 [extracellular] + pmet_HMR_6998 [cytosol] => 7,8-dihydro-7-hydroxy-8-S-glutathionyl-benzo[a]pyrene [cytosol] + H2O [cytosol]
   Genes: GSTM2

47. (No16) (HMR_6998No16)
   2.0276e-07 prot_P08263 [extracellular] + pmet_HMR_6998 [cytosol] => 7,8-dihydro-7-hydroxy-8-S-glutathionyl-benzo[a]pyrene [cytosol] + H2O [cytosol]
   Genes: GSTA1

48. (No17) (HMR_6998No17)
   2.0276e-07 prot_P09210 [extracellular] + pmet_HMR_6998 [cytosol] => 7,8-dihydro-7-hydroxy-8-S-glutathionyl-benzo[a]pyrene [cytosol] + H2O [cytosol]
   Genes: GSTA2

49. (No18) (HMR_6998No18)
   2.0276e-07 prot_P30711 [extracellular] + pmet_HMR_6998 [cytosol] => 7,8-dihydro-7-hydroxy-8-S-glutathionyl-benzo[a]pyrene [cytosol] + H2O [cytosol]
   Genes: GSTT1

50. (No19) (HMR_6998No19)
   2.0276e-07 prot_P0CG29 [extracellular] + pmet_HMR_6998 [cytosol] => 7,8-dihydro-7-hydroxy-8-S-glutathionyl-benzo[a]pyrene [cytosol] + H2O [cytosol]
   Genes: ENSG00000277897

51. (arm) (arm_HMR_6999)
   benzo[a]pyrene-7,8-diol + H+ + NADPH + O2 => pmet_HMR_6999  (cytosol)
   Genes: CYP3A43 or CYP3A5 or CYP2C18 or CYP1B1 or CYP2C9 or CYP2C8 or CYP1A1 or CYP3A4 or CYP3A7 or CYP2C19 or CYP3A7-CYP3A51P

52. (No1) (HMR_6999No1)
   2.1786e-05 prot_Q9HB55 [extracellular] + pmet_HMR_6999 [cytosol] => benzo[a]pyrene-7,8-dihydrodiol-9,10-oxide [cytosol] + H2O [cytosol] + NADP+ [cytosol]
   Genes: CYP3A43

53. (No2) (HMR_6999No2)
   2.1786e-05 prot_P20815 [extracellular] + pmet_HMR_6999 [cytosol] => benzo[a]pyrene-7,8-dihydrodiol-9,10-oxide [cytosol] + H2O [cytosol] + NADP+ [cytosol]
   Genes: CYP3A5

54. (No3) (HMR_6999No3)
   2.1786e-05 prot_P33260 [extracellular] + pmet_HMR_6999 [cytosol] => benzo[a]pyrene-7,8-dihydrodiol-9,10-oxide [cytosol] + H2O [cytosol] + NADP+ [cytosol]
   Genes: CYP2C18

55. (No4) (HMR_6999No4)
   2.1786e-05 prot_Q16678 [extracellular] + pmet_HMR_6999 [cytosol] => benzo[a]pyrene-7,8-dihydrodiol-9,10-oxide [cytosol] + H2O [cytosol] + NADP+ [cytosol]
   Genes: CYP1B1

56. (No5) (HMR_6999No5)
   1.177e-05 prot_P11712 [extracellular] + pmet_HMR_6999 [cytosol] => benzo[a]pyrene-7,8-dihydrodiol-9,10-oxide [cytosol] + H2O [cytosol] + NADP+ [cytosol]
   Genes: CYP2C9

57. (No6) (HMR_6999No6)
   2.1786e-05 prot_P10632 [extracellular] + pmet_HMR_6999 [cytosol] => benzo[a]pyrene-7,8-dihydrodiol-9,10-oxide [cytosol] + H2O [cytosol] + NADP+ [cytosol]
   Genes: CYP2C8

58. (No7) (HMR_6999No7)
   2.1786e-05 prot_P04798 [extracellular] + pmet_HMR_6999 [cytosol] => benzo[a]pyrene-7,8-dihydrodiol-9,10-oxide [cytosol] + H2O [cytosol] + NADP+ [cytosol]
   Genes: CYP1A1

59. (No8) (HMR_6999No8)
   2.1786e-05 prot_P08684 [extracellular] + pmet_HMR_6999 [cytosol] => benzo[a]pyrene-7,8-dihydrodiol-9,10-oxide [cytosol] + H2O [cytosol] + NADP+ [cytosol]
   Genes: CYP3A4

60. (No9) (HMR_6999No9)
   2.1786e-05 prot_P24462 [extracellular] + pmet_HMR_6999 [cytosol] => benzo[a]pyrene-7,8-dihydrodiol-9,10-oxide [cytosol] + H2O [cytosol] + NADP+ [cytosol]
   Genes: CYP3A7

61. (No10) (HMR_6999No10)
   1.177e-05 prot_P33261 [extracellular] + pmet_HMR_6999 [cytosol] => benzo[a]pyrene-7,8-dihydrodiol-9,10-oxide [cytosol] + H2O [cytosol] + NADP+ [cytosol]
   Genes: CYP2C19

62. (reversible) (No1) (HMR_6996_REVNo1)
   benzo[a]pyrene-7,8-diol [cytosol] + 0.00020745 prot_P07099 [extracellular] => benzo[a]pyrene-7,8-oxide [cytosol] + H2O [cytosol]
   Genes: EPHX1

63. (No2) (HMR_6993No2)
   2.1786e-05 prot_P20815 [extracellular] + pmet_HMR_6993 [cytosol] => benzo[a]pyrene-7,8-oxide [cytosol] + H2O [cytosol] + NADP+ [cytosol]
   Genes: CYP3A5

64. (No3) (HMR_6993No3)
   2.1786e-05 prot_P33260 [extracellular] + pmet_HMR_6993 [cytosol] => benzo[a]pyrene-7,8-oxide [cytosol] + H2O [cytosol] + NADP+ [cytosol]
   Genes: CYP2C18

65. (No4) (HMR_6993No4)
   2.1786e-05 prot_Q16678 [extracellular] + pmet_HMR_6993 [cytosol] => benzo[a]pyrene-7,8-oxide [cytosol] + H2O [cytosol] + NADP+ [cytosol]
   Genes: CYP1B1

66. (No5) (HMR_6993No5)
   1.177e-05 prot_P11712 [extracellular] + pmet_HMR_6993 [cytosol] => benzo[a]pyrene-7,8-oxide [cytosol] + H2O [cytosol] + NADP+ [cytosol]
   Genes: CYP2C9

67. (No6) (HMR_6993No6)
   2.1786e-05 prot_P10632 [extracellular] + pmet_HMR_6993 [cytosol] => benzo[a]pyrene-7,8-oxide [cytosol] + H2O [cytosol] + NADP+ [cytosol]
   Genes: CYP2C8

68. (No7) (HMR_6993No7)
   2.1786e-05 prot_P04798 [extracellular] + pmet_HMR_6993 [cytosol] => benzo[a]pyrene-7,8-oxide [cytosol] + H2O [cytosol] + NADP+ [cytosol]
   Genes: CYP1A1

69. (No8) (HMR_6993No8)
   2.1786e-05 prot_P08684 [extracellular] + pmet_HMR_6993 [cytosol] => benzo[a]pyrene-7,8-oxide [cytosol] + H2O [cytosol] + NADP+ [cytosol]
   Genes: CYP3A4

70. (No9) (HMR_6993No9)
   2.1786e-05 prot_P24462 [extracellular] + pmet_HMR_6993 [cytosol] => benzo[a]pyrene-7,8-oxide [cytosol] + H2O [cytosol] + NADP+ [cytosol]
   Genes: CYP3A7

71. (No10) (HMR_6993No10)
   1.177e-05 prot_P33261 [extracellular] + pmet_HMR_6993 [cytosol] => benzo[a]pyrene-7,8-oxide [cytosol] + H2O [cytosol] + NADP+ [cytosol]
   Genes: CYP2C19

72. (arm) (arm_HMR_6994)
   benzo[a]pyrene + H+ + NADPH + O2 => pmet_HMR_6994  (cytosol)
   Genes: CYP3A43 or CYP3A5 or CYP2C18 or CYP1B1 or CYP2C9 or CYP2C8 or CYP1A1 or CYP3A4 or CYP3A7 or CYP2C19 or CYP3A7-CYP3A51P

73. (No1) (HMR_6994No1)
   2.1786e-05 prot_Q9HB55 [extracellular] + pmet_HMR_6994 [cytosol] => benzo[a]pyrene-4,5-oxide [cytosol] + H2O [cytosol] + NADP+ [cytosol]
   Genes: CYP3A43

74. (reversible) (arm) (arm_HMR_6995_REV)
   benzo[a]pyrene-4,5-oxide + GSH + H+ => pmet_HMR_6995_REV  (cytosol)
   Genes: MGST1 or GSTO2 or GSTP1 or MGST2 or GSTT2 or GSTM1 or GSTM5 or GSTM3 or MGST3 or GSTO1 or GSTM4 or GSTA4 or GSTA3 or GSTA5 or GSTK1 or GSTM2 or GSTA1 or GSTA2 or GSTT1 or ENSG00000277897

75. (reversible) (No1) (HMR_6995_REVNo1)
   2.0276e-07 prot_P10620 [extracellular] + pmet_HMR_6995_REV [cytosol] => 4,5-dihydro-4-hydroxy-5-S-glutathionyl-benzo[a]pyrene [cytosol]
   Genes: MGST1

76. (arm) (arm_HMR_6995)
   4,5-dihydro-4-hydroxy-5-S-glutathionyl-benzo[a]pyrene => pmet_HMR_6995  (cytosol)
   Genes: MGST1 or GSTO2 or GSTP1 or MGST2 or GSTT2 or GSTM1 or GSTM5 or GSTM3 or MGST3 or GSTO1 or GSTM4 or GSTA4 or GSTA3 or GSTA5 or GSTK1 or GSTM2 or GSTA1 or GSTA2 or GSTT1 or ENSG00000277897

77. (No1) (HMR_6995No1)
   2.8935e-08 prot_P10620 [extracellular] + pmet_HMR_6995 [cytosol] => benzo[a]pyrene-4,5-oxide [cytosol] + GSH [cytosol] + H+ [cytosol]
   Genes: MGST1

78. (arm) (arm_HMR_7003)
   (1R,2S)-naphthalene 1,2-oxide + GSH => pmet_HMR_7003  (cytosol)
   Genes: MGST1 or GSTO2 or GSTP1 or MGST2 or GSTT2 or GSTM1 or GSTM5 or GSTM3 or MGST3 or GSTO1 or GSTM4 or GSTA4 or GSTA3 or GSTA5 or GSTK1 or GSTM2 or GSTA1 or GSTA2 or GSTT1 or ENSG00000277897

79. (No1) (HMR_7003No1)
   2.0276e-07 prot_P10620 [extracellular] + pmet_HMR_7003 [cytosol] => (1R)-hydroxy-(2R)-glutathionyl-1,2-dihydronaphthalene [cytosol] + H+ [cytosol]
   Genes: MGST1

80. (No2) (HMR_7003No2)
   2.0276e-07 prot_Q9H4Y5 [extracellular] + pmet_HMR_7003 [cytosol] => (1R)-hydroxy-(2R)-glutathionyl-1,2-dihydronaphthalene [cytosol] + H+ [cytosol]
   Genes: GSTO2

81. (No3) (HMR_7003No3)
   2.0276e-07 prot_P09211 [extracellular] + pmet_HMR_7003 [cytosol] => (1R)-hydroxy-(2R)-glutathionyl-1,2-dihydronaphthalene [cytosol] + H+ [cytosol]
   Genes: GSTP1

82. (No4) (HMR_7003No4)
   2.0276e-07 prot_Q99735 [extracellular] + pmet_HMR_7003 [cytosol] => (1R)-hydroxy-(2R)-glutathionyl-1,2-dihydronaphthalene [cytosol] + H+ [cytosol]
   Genes: MGST2

83. (No5) (HMR_7003No5)
   2.0276e-07 prot_P09488 [extracellular] + pmet_HMR_7003 [cytosol] => (1R)-hydroxy-(2R)-glutathionyl-1,2-dihydronaphthalene [cytosol] + H+ [cytosol]
   Genes: GSTM1

84. (No6) (HMR_7003No6)
   2.0276e-07 prot_P46439 [extracellular] + pmet_HMR_7003 [cytosol] => (1R)-hydroxy-(2R)-glutathionyl-1,2-dihydronaphthalene [cytosol] + H+ [cytosol]
   Genes: GSTM5

85. (No7) (HMR_7003No7)
   2.0276e-07 prot_P21266 [extracellular] + pmet_HMR_7003 [cytosol] => (1R)-hydroxy-(2R)-glutathionyl-1,2-dihydronaphthalene [cytosol] + H+ [cytosol]
   Genes: GSTM3

86. (No8) (HMR_7003No8)
   2.0276e-07 prot_O14880 [extracellular] + pmet_HMR_7003 [cytosol] => (1R)-hydroxy-(2R)-glutathionyl-1,2-dihydronaphthalene [cytosol] + H+ [cytosol]
   Genes: MGST3

87. (No9) (HMR_7003No9)
   2.0276e-07 prot_P78417 [extracellular] + pmet_HMR_7003 [cytosol] => (1R)-hydroxy-(2R)-glutathionyl-1,2-dihydronaphthalene [cytosol] + H+ [cytosol]
   Genes: GSTO1

88. (No10) (HMR_7003No10)
   2.0276e-07 prot_Q03013 [extracellular] + pmet_HMR_7003 [cytosol] => (1R)-hydroxy-(2R)-glutathionyl-1,2-dihydronaphthalene [cytosol] + H+ [cytosol]
   Genes: GSTM4

89. (No11) (HMR_7003No11)
   2.0276e-07 prot_O15217 [extracellular] + pmet_HMR_7003 [cytosol] => (1R)-hydroxy-(2R)-glutathionyl-1,2-dihydronaphthalene [cytosol] + H+ [cytosol]
   Genes: GSTA4

90. (No12) (HMR_7003No12)
   2.0276e-07 prot_Q16772 [extracellular] + pmet_HMR_7003 [cytosol] => (1R)-hydroxy-(2R)-glutathionyl-1,2-dihydronaphthalene [cytosol] + H+ [cytosol]
   Genes: GSTA3

91. (No13) (HMR_7003No13)
   2.0276e-07 prot_Q7RTV2 [extracellular] + pmet_HMR_7003 [cytosol] => (1R)-hydroxy-(2R)-glutathionyl-1,2-dihydronaphthalene [cytosol] + H+ [cytosol]
   Genes: GSTA5

92. (No14) (HMR_7003No14)
   2.0276e-07 prot_Q9Y2Q3 [extracellular] + pmet_HMR_7003 [cytosol] => (1R)-hydroxy-(2R)-glutathionyl-1,2-dihydronaphthalene [cytosol] + H+ [cytosol]
   Genes: GSTK1

93. (No15) (HMR_7003No15)
   2.0276e-07 prot_P28161 [extracellular] + pmet_HMR_7003 [cytosol] => (1R)-hydroxy-(2R)-glutathionyl-1,2-dihydronaphthalene [cytosol] + H+ [cytosol]
   Genes: GSTM2

94. (No16) (HMR_7003No16)
   2.0276e-07 prot_P08263 [extracellular] + pmet_HMR_7003 [cytosol] => (1R)-hydroxy-(2R)-glutathionyl-1,2-dihydronaphthalene [cytosol] + H+ [cytosol]
   Genes: GSTA1

95. (No17) (HMR_7003No17)
   2.0276e-07 prot_P09210 [extracellular] + pmet_HMR_7003 [cytosol] => (1R)-hydroxy-(2R)-glutathionyl-1,2-dihydronaphthalene [cytosol] + H+ [cytosol]
   Genes: GSTA2

96. (No18) (HMR_7003No18)
   2.0276e-07 prot_P30711 [extracellular] + pmet_HMR_7003 [cytosol] => (1R)-hydroxy-(2R)-glutathionyl-1,2-dihydronaphthalene [cytosol] + H+ [cytosol]
   Genes: GSTT1

97. (No19) (HMR_7003No19)
   2.0276e-07 prot_P0CG29 [extracellular] + pmet_HMR_7003 [cytosol] => (1R)-hydroxy-(2R)-glutathionyl-1,2-dihydronaphthalene [cytosol] + H+ [cytosol]
   Genes: ENSG00000277897

98. (arm) (arm_HMR_7013)
   (1S,2R)-naphthalene 1,2-oxide + GSH => pmet_HMR_7013  (cytosol)
   Genes: MGST1 or GSTO2 or GSTP1 or MGST2 or GSTT2 or GSTM1 or GSTM5 or GSTM3 or MGST3 or GSTO1 or GSTM4 or GSTA4 or GSTA3 or GSTA5 or GSTK1 or GSTM2 or GSTA1 or GSTA2 or GSTT1 or ENSG00000277897

99. (No1) (HMR_7013No1)
   2.0276e-07 prot_P10620 [extracellular] + pmet_HMR_7013 [cytosol] => (1S)-hydroxy-(2S)-glutathionyl-1,2-dihydronaphthalene [cytosol] + H+ [cytosol]
   Genes: MGST1

100. (No2) (HMR_7013No2)
   2.0276e-07 prot_Q9H4Y5 [extracellular] + pmet_HMR_7013 [cytosol] => (1S)-hydroxy-(2S)-glutathionyl-1,2-dihydronaphthalene [cytosol] + H+ [cytosol]
   Genes: GSTO2

101. (No3) (HMR_7013No3)
   2.0276e-07 prot_P09211 [extracellular] + pmet_HMR_7013 [cytosol] => (1S)-hydroxy-(2S)-glutathionyl-1,2-dihydronaphthalene [cytosol] + H+ [cytosol]
   Genes: GSTP1

102. (No4) (HMR_7013No4)
   2.0276e-07 prot_Q99735 [extracellular] + pmet_HMR_7013 [cytosol] => (1S)-hydroxy-(2S)-glutathionyl-1,2-dihydronaphthalene [cytosol] + H+ [cytosol]
   Genes: MGST2

103. (No5) (HMR_7013No5)
   2.0276e-07 prot_P09488 [extracellular] + pmet_HMR_7013 [cytosol] => (1S)-hydroxy-(2S)-glutathionyl-1,2-dihydronaphthalene [cytosol] + H+ [cytosol]
   Genes: GSTM1

104. (No6) (HMR_7013No6)
   2.0276e-07 prot_P46439 [extracellular] + pmet_HMR_7013 [cytosol] => (1S)-hydroxy-(2S)-glutathionyl-1,2-dihydronaphthalene [cytosol] + H+ [cytosol]
   Genes: GSTM5

105. (No7) (HMR_7013No7)
   2.0276e-07 prot_P21266 [extracellular] + pmet_HMR_7013 [cytosol] => (1S)-hydroxy-(2S)-glutathionyl-1,2-dihydronaphthalene [cytosol] + H+ [cytosol]
   Genes: GSTM3

106. (No8) (HMR_7013No8)
   2.0276e-07 prot_O14880 [extracellular] + pmet_HMR_7013 [cytosol] => (1S)-hydroxy-(2S)-glutathionyl-1,2-dihydronaphthalene [cytosol] + H+ [cytosol]
   Genes: MGST3

107. (No9) (HMR_7013No9)
   2.0276e-07 prot_P78417 [extracellular] + pmet_HMR_7013 [cytosol] => (1S)-hydroxy-(2S)-glutathionyl-1,2-dihydronaphthalene [cytosol] + H+ [cytosol]
   Genes: GSTO1

108. (No10) (HMR_7013No10)
   2.0276e-07 prot_Q03013 [extracellular] + pmet_HMR_7013 [cytosol] => (1S)-hydroxy-(2S)-glutathionyl-1,2-dihydronaphthalene [cytosol] + H+ [cytosol]
   Genes: GSTM4

109. (No11) (HMR_7013No11)
   2.0276e-07 prot_O15217 [extracellular] + pmet_HMR_7013 [cytosol] => (1S)-hydroxy-(2S)-glutathionyl-1,2-dihydronaphthalene [cytosol] + H+ [cytosol]
   Genes: GSTA4

110. (No12) (HMR_7013No12)
   2.0276e-07 prot_Q16772 [extracellular] + pmet_HMR_7013 [cytosol] => (1S)-hydroxy-(2S)-glutathionyl-1,2-dihydronaphthalene [cytosol] + H+ [cytosol]
   Genes: GSTA3

111. (No13) (HMR_7013No13)
   2.0276e-07 prot_Q7RTV2 [extracellular] + pmet_HMR_7013 [cytosol] => (1S)-hydroxy-(2S)-glutathionyl-1,2-dihydronaphthalene [cytosol] + H+ [cytosol]
   Genes: GSTA5

112. (No14) (HMR_7013No14)
   2.0276e-07 prot_Q9Y2Q3 [extracellular] + pmet_HMR_7013 [cytosol] => (1S)-hydroxy-(2S)-glutathionyl-1,2-dihydronaphthalene [cytosol] + H+ [cytosol]
   Genes: GSTK1

113. (No15) (HMR_7013No15)
   2.0276e-07 prot_P28161 [extracellular] + pmet_HMR_7013 [cytosol] => (1S)-hydroxy-(2S)-glutathionyl-1,2-dihydronaphthalene [cytosol] + H+ [cytosol]
   Genes: GSTM2

114. (No16) (HMR_7013No16)
   2.0276e-07 prot_P08263 [extracellular] + pmet_HMR_7013 [cytosol] => (1S)-hydroxy-(2S)-glutathionyl-1,2-dihydronaphthalene [cytosol] + H+ [cytosol]
   Genes: GSTA1

115. (No17) (HMR_7013No17)
   2.0276e-07 prot_P09210 [extracellular] + pmet_HMR_7013 [cytosol] => (1S)-hydroxy-(2S)-glutathionyl-1,2-dihydronaphthalene [cytosol] + H+ [cytosol]
   Genes: GSTA2

116. (No18) (HMR_7013No18)
   2.0276e-07 prot_P30711 [extracellular] + pmet_HMR_7013 [cytosol] => (1S)-hydroxy-(2S)-glutathionyl-1,2-dihydronaphthalene [cytosol] + H+ [cytosol]
   Genes: GSTT1

117. (No19) (HMR_7013No19)
   2.0276e-07 prot_P0CG29 [extracellular] + pmet_HMR_7013 [cytosol] => (1S)-hydroxy-(2S)-glutathionyl-1,2-dihydronaphthalene [cytosol] + H+ [cytosol]
   Genes: ENSG00000277897

118. (arm) (arm_HMR_7022)
   aflatoxin B1-exo-8,9-epoxide + GSH + H+ => pmet_HMR_7022  (cytosol)
   Genes: MGST1 or GSTO2 or GSTP1 or MGST2 or GSTT2 or GSTM1 or GSTM5 or GSTM3 or MGST3 or GSTO1 or GSTM4 or GSTA4 or GSTA3 or GSTA5 or GSTK1 or GSTM2 or GSTA1 or GSTA2 or GSTT1 or ENSG00000277897

119. (No1) (HMR_7022No1)
   2.0276e-07 prot_P10620 [extracellular] + pmet_HMR_7022 [cytosol] => aflatoxin B1-exo-8,9-epoxide-GSH [cytosol]
   Genes: MGST1

120. (No2) (HMR_7022No2)
   2.0276e-07 prot_Q9H4Y5 [extracellular] + pmet_HMR_7022 [cytosol] => aflatoxin B1-exo-8,9-epoxide-GSH [cytosol]
   Genes: GSTO2

121. (No3) (HMR_7022No3)
   2.0276e-07 prot_P09211 [extracellular] + pmet_HMR_7022 [cytosol] => aflatoxin B1-exo-8,9-epoxide-GSH [cytosol]
   Genes: GSTP1

122. (No4) (HMR_7022No4)
   2.0276e-07 prot_Q99735 [extracellular] + pmet_HMR_7022 [cytosol] => aflatoxin B1-exo-8,9-epoxide-GSH [cytosol]
   Genes: MGST2

123. (No5) (HMR_7022No5)
   2.0276e-07 prot_P09488 [extracellular] + pmet_HMR_7022 [cytosol] => aflatoxin B1-exo-8,9-epoxide-GSH [cytosol]
   Genes: GSTM1

124. (No6) (HMR_7022No6)
   2.0276e-07 prot_P46439 [extracellular] + pmet_HMR_7022 [cytosol] => aflatoxin B1-exo-8,9-epoxide-GSH [cytosol]
   Genes: GSTM5

125. (No7) (HMR_7022No7)
   2.0276e-07 prot_P21266 [extracellular] + pmet_HMR_7022 [cytosol] => aflatoxin B1-exo-8,9-epoxide-GSH [cytosol]
   Genes: GSTM3

126. (No8) (HMR_7022No8)
   2.0276e-07 prot_O14880 [extracellular] + pmet_HMR_7022 [cytosol] => aflatoxin B1-exo-8,9-epoxide-GSH [cytosol]
   Genes: MGST3

127. (No9) (HMR_7022No9)
   2.0276e-07 prot_P78417 [extracellular] + pmet_HMR_7022 [cytosol] => aflatoxin B1-exo-8,9-epoxide-GSH [cytosol]
   Genes: GSTO1

128. (No10) (HMR_7022No10)
   2.0276e-07 prot_Q03013 [extracellular] + pmet_HMR_7022 [cytosol] => aflatoxin B1-exo-8,9-epoxide-GSH [cytosol]
   Genes: GSTM4

129. (No11) (HMR_7022No11)
   2.0276e-07 prot_O15217 [extracellular] + pmet_HMR_7022 [cytosol] => aflatoxin B1-exo-8,9-epoxide-GSH [cytosol]
   Genes: GSTA4

130. (No12) (HMR_7022No12)
   2.0276e-07 prot_Q16772 [extracellular] + pmet_HMR_7022 [cytosol] => aflatoxin B1-exo-8,9-epoxide-GSH [cytosol]
   Genes: GSTA3

131. (No13) (HMR_7022No13)
   2.0276e-07 prot_Q7RTV2 [extracellular] + pmet_HMR_7022 [cytosol] => aflatoxin B1-exo-8,9-epoxide-GSH [cytosol]
   Genes: GSTA5

132. (No14) (HMR_7022No14)
   2.0276e-07 prot_Q9Y2Q3 [extracellular] + pmet_HMR_7022 [cytosol] => aflatoxin B1-exo-8,9-epoxide-GSH [cytosol]
   Genes: GSTK1

133. (No15) (HMR_7022No15)
   2.0276e-07 prot_P28161 [extracellular] + pmet_HMR_7022 [cytosol] => aflatoxin B1-exo-8,9-epoxide-GSH [cytosol]
   Genes: GSTM2

134. (No16) (HMR_7022No16)
   2.0276e-07 prot_P08263 [extracellular] + pmet_HMR_7022 [cytosol] => aflatoxin B1-exo-8,9-epoxide-GSH [cytosol]
   Genes: GSTA1

135. (No17) (HMR_7022No17)
   2.0276e-07 prot_P09210 [extracellular] + pmet_HMR_7022 [cytosol] => aflatoxin B1-exo-8,9-epoxide-GSH [cytosol]
   Genes: GSTA2

136. (No18) (HMR_7022No18)
   2.0276e-07 prot_P30711 [extracellular] + pmet_HMR_7022 [cytosol] => aflatoxin B1-exo-8,9-epoxide-GSH [cytosol]
   Genes: GSTT1

137. (No19) (HMR_7022No19)
   2.0276e-07 prot_P0CG29 [extracellular] + pmet_HMR_7022 [cytosol] => aflatoxin B1-exo-8,9-epoxide-GSH [cytosol]
   Genes: ENSG00000277897

138. (arm) (arm_HMR_7029)
   GSH + trichloroethene => pmet_HMR_7029  (cytosol)
   Genes: MGST1 or GSTO2 or GSTP1 or MGST2 or GSTT2 or GSTM1 or GSTM5 or GSTM3 or MGST3 or GSTO1 or GSTM4 or GSTA4 or GSTA3 or GSTA5 or GSTK1 or GSTM2 or GSTA1 or GSTA2 or GSTT1 or ENSG00000277897

139. (No1) (HMR_7029No1)
   2.0276e-07 prot_P10620 [extracellular] + pmet_HMR_7029 [cytosol] => hydrochloride [cytosol] + S-(1,2-dichlorovinyl)glutathione [cytosol]
   Genes: MGST1

140. (No2) (HMR_7029No2)
   2.0276e-07 prot_Q9H4Y5 [extracellular] + pmet_HMR_7029 [cytosol] => hydrochloride [cytosol] + S-(1,2-dichlorovinyl)glutathione [cytosol]
   Genes: GSTO2

141. (No3) (HMR_7029No3)
   2.0276e-07 prot_P09211 [extracellular] + pmet_HMR_7029 [cytosol] => hydrochloride [cytosol] + S-(1,2-dichlorovinyl)glutathione [cytosol]
   Genes: GSTP1

142. (No4) (HMR_7029No4)
   2.0276e-07 prot_Q99735 [extracellular] + pmet_HMR_7029 [cytosol] => hydrochloride [cytosol] + S-(1,2-dichlorovinyl)glutathione [cytosol]
   Genes: MGST2

143. (No5) (HMR_7029No5)
   2.0276e-07 prot_P09488 [extracellular] + pmet_HMR_7029 [cytosol] => hydrochloride [cytosol] + S-(1,2-dichlorovinyl)glutathione [cytosol]
   Genes: GSTM1

144. (No6) (HMR_7029No6)
   2.0276e-07 prot_P46439 [extracellular] + pmet_HMR_7029 [cytosol] => hydrochloride [cytosol] + S-(1,2-dichlorovinyl)glutathione [cytosol]
   Genes: GSTM5

145. (No7) (HMR_7029No7)
   2.0276e-07 prot_P21266 [extracellular] + pmet_HMR_7029 [cytosol] => hydrochloride [cytosol] + S-(1,2-dichlorovinyl)glutathione [cytosol]
   Genes: GSTM3

146. (No8) (HMR_7029No8)
   2.0276e-07 prot_O14880 [extracellular] + pmet_HMR_7029 [cytosol] => hydrochloride [cytosol] + S-(1,2-dichlorovinyl)glutathione [cytosol]
   Genes: MGST3

147. (No9) (HMR_7029No9)
   2.0276e-07 prot_P78417 [extracellular] + pmet_HMR_7029 [cytosol] => hydrochloride [cytosol] + S-(1,2-dichlorovinyl)glutathione [cytosol]
   Genes: GSTO1

148. (No10) (HMR_7029No10)
   2.0276e-07 prot_Q03013 [extracellular] + pmet_HMR_7029 [cytosol] => hydrochloride [cytosol] + S-(1,2-dichlorovinyl)glutathione [cytosol]
   Genes: GSTM4

149. (No11) (HMR_7029No11)
   2.0276e-07 prot_O15217 [extracellular] + pmet_HMR_7029 [cytosol] => hydrochloride [cytosol] + S-(1,2-dichlorovinyl)glutathione [cytosol]
   Genes: GSTA4

150. (No12) (HMR_7029No12)
   2.0276e-07 prot_Q16772 [extracellular] + pmet_HMR_7029 [cytosol] => hydrochloride [cytosol] + S-(1,2-dichlorovinyl)glutathione [cytosol]
   Genes: GSTA3

151. (No13) (HMR_7029No13)
   2.0276e-07 prot_Q7RTV2 [extracellular] + pmet_HMR_7029 [cytosol] => hydrochloride [cytosol] + S-(1,2-dichlorovinyl)glutathione [cytosol]
   Genes: GSTA5

152. (No14) (HMR_7029No14)
   2.0276e-07 prot_Q9Y2Q3 [extracellular] + pmet_HMR_7029 [cytosol] => hydrochloride [cytosol] + S-(1,2-dichlorovinyl)glutathione [cytosol]
   Genes: GSTK1

153. (No15) (HMR_7029No15)
   2.0276e-07 prot_P28161 [extracellular] + pmet_HMR_7029 [cytosol] => hydrochloride [cytosol] + S-(1,2-dichlorovinyl)glutathione [cytosol]
   Genes: GSTM2

154. (No16) (HMR_7029No16)
   2.0276e-07 prot_P08263 [extracellular] + pmet_HMR_7029 [cytosol] => hydrochloride [cytosol] + S-(1,2-dichlorovinyl)glutathione [cytosol]
   Genes: GSTA1

155. (No17) (HMR_7029No17)
   2.0276e-07 prot_P09210 [extracellular] + pmet_HMR_7029 [cytosol] => hydrochloride [cytosol] + S-(1,2-dichlorovinyl)glutathione [cytosol]
   Genes: GSTA2

156. (No18) (HMR_7029No18)
   2.0276e-07 prot_P30711 [extracellular] + pmet_HMR_7029 [cytosol] => hydrochloride [cytosol] + S-(1,2-dichlorovinyl)glutathione [cytosol]
   Genes: GSTT1

157. (No19) (HMR_7029No19)
   2.0276e-07 prot_P0CG29 [extracellular] + pmet_HMR_7029 [cytosol] => hydrochloride [cytosol] + S-(1,2-dichlorovinyl)glutathione [cytosol]
   Genes: ENSG00000277897

158. (arm) (arm_HMR_7041)
   bromobenzene-3,4-oxide + GSH + H+ => pmet_HMR_7041  (cytosol)
   Genes: MGST1 or GSTO2 or GSTP1 or MGST2 or GSTT2 or GSTM1 or GSTM5 or GSTM3 or MGST3 or GSTO1 or GSTM4 or GSTA4 or GSTA3 or GSTA5 or GSTK1 or GSTM2 or GSTA1 or GSTA2 or GSTT1 or ENSG00000277897

159. (No1) (HMR_7041No1)
   2.0276e-07 prot_P10620 [extracellular] + pmet_HMR_7041 [cytosol] => 3,4-dihydro-3-hydroxy-4-S-glutathionyl bromobenzene [cytosol]
   Genes: MGST1

160. (No2) (HMR_7041No2)
   2.0276e-07 prot_Q9H4Y5 [extracellular] + pmet_HMR_7041 [cytosol] => 3,4-dihydro-3-hydroxy-4-S-glutathionyl bromobenzene [cytosol]
   Genes: GSTO2

161. (No3) (HMR_7041No3)
   2.0276e-07 prot_P09211 [extracellular] + pmet_HMR_7041 [cytosol] => 3,4-dihydro-3-hydroxy-4-S-glutathionyl bromobenzene [cytosol]
   Genes: GSTP1

162. (No4) (HMR_7041No4)
   2.0276e-07 prot_Q99735 [extracellular] + pmet_HMR_7041 [cytosol] => 3,4-dihydro-3-hydroxy-4-S-glutathionyl bromobenzene [cytosol]
   Genes: MGST2

163. (No5) (HMR_7041No5)
   2.0276e-07 prot_P09488 [extracellular] + pmet_HMR_7041 [cytosol] => 3,4-dihydro-3-hydroxy-4-S-glutathionyl bromobenzene [cytosol]
   Genes: GSTM1

164. (No6) (HMR_7041No6)
   2.0276e-07 prot_P46439 [extracellular] + pmet_HMR_7041 [cytosol] => 3,4-dihydro-3-hydroxy-4-S-glutathionyl bromobenzene [cytosol]
   Genes: GSTM5

165. (No7) (HMR_7041No7)
   2.0276e-07 prot_P21266 [extracellular] + pmet_HMR_7041 [cytosol] => 3,4-dihydro-3-hydroxy-4-S-glutathionyl bromobenzene [cytosol]
   Genes: GSTM3

166. (No8) (HMR_7041No8)
   2.0276e-07 prot_O14880 [extracellular] + pmet_HMR_7041 [cytosol] => 3,4-dihydro-3-hydroxy-4-S-glutathionyl bromobenzene [cytosol]
   Genes: MGST3

167. (No9) (HMR_7041No9)
   2.0276e-07 prot_P78417 [extracellular] + pmet_HMR_7041 [cytosol] => 3,4-dihydro-3-hydroxy-4-S-glutathionyl bromobenzene [cytosol]
   Genes: GSTO1

168. (No10) (HMR_7041No10)
   2.0276e-07 prot_Q03013 [extracellular] + pmet_HMR_7041 [cytosol] => 3,4-dihydro-3-hydroxy-4-S-glutathionyl bromobenzene [cytosol]
   Genes: GSTM4

169. (No11) (HMR_7041No11)
   2.0276e-07 prot_O15217 [extracellular] + pmet_HMR_7041 [cytosol] => 3,4-dihydro-3-hydroxy-4-S-glutathionyl bromobenzene [cytosol]
   Genes: GSTA4

170. (No12) (HMR_7041No12)
   2.0276e-07 prot_Q16772 [extracellular] + pmet_HMR_7041 [cytosol] => 3,4-dihydro-3-hydroxy-4-S-glutathionyl bromobenzene [cytosol]
   Genes: GSTA3

171. (No13) (HMR_7041No13)
   2.0276e-07 prot_Q7RTV2 [extracellular] + pmet_HMR_7041 [cytosol] => 3,4-dihydro-3-hydroxy-4-S-glutathionyl bromobenzene [cytosol]
   Genes: GSTA5

172. (No14) (HMR_7041No14)
   2.0276e-07 prot_Q9Y2Q3 [extracellular] + pmet_HMR_7041 [cytosol] => 3,4-dihydro-3-hydroxy-4-S-glutathionyl bromobenzene [cytosol]
   Genes: GSTK1

173. (No15) (HMR_7041No15)
   2.0276e-07 prot_P28161 [extracellular] + pmet_HMR_7041 [cytosol] => 3,4-dihydro-3-hydroxy-4-S-glutathionyl bromobenzene [cytosol]
   Genes: GSTM2

174. (No16) (HMR_7041No16)
   2.0276e-07 prot_P08263 [extracellular] + pmet_HMR_7041 [cytosol] => 3,4-dihydro-3-hydroxy-4-S-glutathionyl bromobenzene [cytosol]
   Genes: GSTA1

175. (No17) (HMR_7041No17)
   2.0276e-07 prot_P09210 [extracellular] + pmet_HMR_7041 [cytosol] => 3,4-dihydro-3-hydroxy-4-S-glutathionyl bromobenzene [cytosol]
   Genes: GSTA2

176. (No18) (HMR_7041No18)
   2.0276e-07 prot_P30711 [extracellular] + pmet_HMR_7041 [cytosol] => 3,4-dihydro-3-hydroxy-4-S-glutathionyl bromobenzene [cytosol]
   Genes: GSTT1

177. (No19) (HMR_7041No19)
   2.0276e-07 prot_P0CG29 [extracellular] + pmet_HMR_7041 [cytosol] => 3,4-dihydro-3-hydroxy-4-S-glutathionyl bromobenzene [cytosol]
   Genes: ENSG00000277897

178. (arm) (arm_HMR_7050)
   bromobenzene-2,3-oxide + GSH + H+ => pmet_HMR_7050  (cytosol)
   Genes: MGST1 or GSTO2 or GSTP1 or MGST2 or GSTT2 or GSTM1 or GSTM5 or GSTM3 or MGST3 or GSTO1 or GSTM4 or GSTA4 or GSTA3 or GSTA5 or GSTK1 or GSTM2 or GSTA1 or GSTA2 or GSTT1 or ENSG00000277897

179. (No1) (HMR_7050No1)
   2.0276e-07 prot_P10620 [extracellular] + pmet_HMR_7050 [cytosol] => 2,3-dihydro-2-S-glutathionyl-3-hydroxy bromobenzene [cytosol]
   Genes: MGST1